A KEGG organism pathway
Organism: Chlamydia pecorum W73 (Prokaryotes > Bacteria > Chlamydiota > Chlamydia)
Projected from a reference pathway through KEGG orthologs, so not all of it need apply to this organism.

Reaction sequence 1:
1. L-Glutamate <=> L-Glutamyl-tRNA(Glu). tRNA(Glu) + L-Glutamate + ATP <=> L-Glutamyl-tRNA(Glu) + Diphosphate + AMP (R05578, EC 6.1.1.17). Catalysed by glutamyl-tRNA synthetase: gltX (CPE2_0188).
2. L-Glutamyl-tRNA(Glu) <=> (S)-4-Amino-5-oxopentanoate. L-Glutamyl-tRNA(Glu) + NADPH + H+ <=> (S)-4-Amino-5-oxopentanoate + tRNA(Glu) + NADP+ (R04109, EC 1.2.1.70). Catalysed by glutamyl-tRNA reductase: hemA (CPE2_0030).
3. (S)-4-Amino-5-oxopentanoate <=> 5-Aminolevulinate. 5-Aminolevulinate <=> (S)-4-Amino-5-oxopentanoate (R02272, EC 5.4.3.8). Catalysed by glutamate-1-semialdehyde 2,1-aminomutase: hemL (CPE2_0603).
4. 5-Aminolevulinate <=> Porphobilinogen. 2 5-Aminolevulinate <=> Porphobilinogen + 2 H2O (R00036, EC 4.2.1.24). Catalysed by porphobilinogen synthase: hemB (CPE2_0001).
5. Porphobilinogen <=> Hydroxymethylbilane. 4 Porphobilinogen + H2O <=> Hydroxymethylbilane + 4 Ammonia (R00084, EC 2.5.1.61). Catalysed by hydroxymethylbilane synthase: hemC (CPE2_0331).
6. Hydroxymethylbilane <=> Uroporphyrinogen III. Hydroxymethylbilane <=> Uroporphyrinogen III + H2O (R03165, EC 4.2.1.75). Catalysed by uroporphyrinogen-III synthase: hemD (CPE2_0228).
7. Uroporphyrinogen III <=> Coproporphyrinogen III. Uroporphyrinogen III <=> Coproporphyrinogen III + 4 CO2 (R03197, EC 4.1.1.37). Catalysed by uroporphyrinogen decarboxylase: hemE (CPE2_0834).
8. Coproporphyrinogen III <=> Protoporphyrinogen IX. Coproporphyrinogen III + 2 S-Adenosyl-L-methionine <=> Protoporphyrinogen IX + 2 CO2 + 2 L-Methionine + 2 5'-Deoxyadenosine (R06895, EC 1.3.98.3). Catalysed by oxygen-independent coproporphyrinogen III oxidase: hemN_1 (CPE2_0835).
9. Protoporphyrinogen IX <=> Protoporphyrin. Protoporphyrinogen IX + 3 Oxygen <=> Protoporphyrin + 3 Hydrogen peroxide (R03222, EC 1.3.3.4). Catalysed by protoporphyrinogen/coproporphyrinogen III oxidase: hemG (CPE2_0836).
10. Protoporphyrin <=> Heme. Protoporphyrin + Fe2+ <=> Heme + 2 H+ (R00310, EC 4.98.1.1). Catalysed by protoporphyrin/coproporphyrin ferrochelatase: hemH (CPE2_0142).

Reaction sequence 2:
1. Phosphoenolpyruvate + D-Erythrose 4-phosphate <=> 2-Dehydro-3-deoxy-D-arabino-heptonate 7-phosphate. Phosphoenolpyruvate + D-Erythrose 4-phosphate + H2O <=> 2-Dehydro-3-deoxy-D-arabino-heptonate 7-phosphate + Orthophosphate (R01826, EC 2.5.1.54). Catalysed by 3-deoxy-7-phosphoheptulonate synthase: CPE2_0263.
2. 2-Dehydro-3-deoxy-D-arabino-heptonate 7-phosphate <=> 3-Dehydroquinate. 2-Dehydro-3-deoxy-D-arabino-heptonate 7-phosphate <=> 3-Dehydroquinate + Orthophosphate (R03083, EC 4.2.3.4). Catalysed by 3-dehydroquinate synthase: aroB (CPE2_0696).
3. 3-Dehydroquinate <=> 3-Dehydroshikimate. 3-Dehydroquinate <=> 3-Dehydroshikimate + H2O (R03084, EC 4.2.1.10). Catalysed by 3-dehydroquinate dehydratase / shikimate dehydrogenase: aroDE (CPE2_0697).
4. 3-Dehydroshikimate <=> Shikimate. Shikimate + NADP+ <=> 3-Dehydroshikimate + NADPH + H+ (R02413, EC 1.1.1.25). Catalysed by 3-dehydroquinate dehydratase / shikimate dehydrogenase: aroDE.
5. Shikimate <=> Shikimate 3-phosphate. ATP + Shikimate <=> ADP + Shikimate 3-phosphate (R02412, EC 2.7.1.71). Catalysed by shikimate kinase: aroK (CPE2_0694).
6. Shikimate 3-phosphate <=> 5-O-(1-Carboxyvinyl)-3-phosphoshikimate. Phosphoenolpyruvate + Shikimate 3-phosphate <=> Orthophosphate + 5-O-(1-Carboxyvinyl)-3-phosphoshikimate (R03460, EC 2.5.1.19). Catalysed by 3-phosphoshikimate 1-carboxyvinyltransferase: aroA (CPE2_0693).
7. 5-O-(1-Carboxyvinyl)-3-phosphoshikimate <=> Chorismate. 5-O-(1-Carboxyvinyl)-3-phosphoshikimate <=> Chorismate + Orthophosphate (R01714, EC 4.2.3.5). Catalysed by chorismate synthase: aroC (CPE2_0695).

Reaction sequence 3 (genes listed for only part of it):
1. GTP <=> 2,5-Diamino-6-(5-phospho-D-ribosylamino)pyrimidin-4(3H)-one. GTP + 4 H2O <=> Formate + 2,5-Diamino-6-(5-phospho-D-ribosylamino)pyrimidin-4(3H)-one + 2 Orthophosphate (R00425, EC 3.5.4.25). Catalysed by 3,4-dihydroxy 2-butanone 4-phosphate synthase / GTP cyclohydrolase II: ribA_ribB (CPE2_0854).
2. 2,5-Diamino-6-(5-phospho-D-ribosylamino)pyrimidin-4(3H)-one <=> 5-Amino-6-(5'-phosphoribosylamino)uracil. 2,5-Diamino-6-(5-phospho-D-ribosylamino)pyrimidin-4(3H)-one + H2O <=> 5-Amino-6-(5'-phosphoribosylamino)uracil + Ammonia (R03459, EC 3.5.4.26). Catalysed by diaminohydroxyphosphoribosylaminopyrimidine deaminase / 5-amino-6-(5-phosphoribosylamino)uracil reductase: ribD (CPE2_0855).
3. 5-Amino-6-(5'-phosphoribosylamino)uracil <=> 5-Amino-6-(5'-phospho-D-ribitylamino)uracil. 5-Amino-6-(5'-phospho-D-ribitylamino)uracil + NADP+ <=> 5-Amino-6-(5'-phosphoribosylamino)uracil + NADPH + H+ (R03458, EC 1.1.1.193). Catalysed by diaminohydroxyphosphoribosylaminopyrimidine deaminase / 5-amino-6-(5-phosphoribosylamino)uracil reductase: ribD.
4. 5-Amino-6-(5'-phospho-D-ribitylamino)uracil <=> 5-Amino-6-(1-D-ribitylamino)uracil. Reaction R07280. No gene is listed for this step.
5. New starting compound: D-Ribulose 5-phosphate <=> L-3,4-Dihydroxybutan-2-one 4-phosphate. D-Ribulose 5-phosphate <=> L-3,4-Dihydroxybutan-2-one 4-phosphate + Formate (R07281, EC 4.1.99.12). Catalysed by 3,4-dihydroxy 2-butanone 4-phosphate synthase / GTP cyclohydrolase II: ribA_ribB.
6. 5-Amino-6-(1-D-ribitylamino)uracil + L-3,4-Dihydroxybutan-2-one 4-phosphate <=> 6,7-Dimethyl-8-(D-ribityl)lumazine. 5-Amino-6-(1-D-ribitylamino)uracil + L-3,4-Dihydroxybutan-2-one 4-phosphate <=> 6,7-Dimethyl-8-(D-ribityl)lumazine + 2 H2O + Orthophosphate (R04457, EC 2.5.1.78). Catalysed by 6,7-dimethyl-8-ribityllumazine synthase: ribH (CPE2_0853).
7. 6,7-Dimethyl-8-(D-ribityl)lumazine <=> Riboflavin. 2 6,7-Dimethyl-8-(D-ribityl)lumazine <=> Riboflavin + 5-Amino-6-(1-D-ribitylamino)uracil (R00066, EC 2.5.1.9). Catalysed by riboflavin synthase: ribE (CPE2_0218).
8. Riboflavin <=> FMN. ATP + Riboflavin <=> ADP + FMN (R00549, EC 2.7.1.26). Catalysed by riboflavin kinase / FMN adenylyltransferase: ribF (CPE2_0447).
9. FMN <=> FAD. ATP + FMN <=> Diphosphate + FAD (R00161, EC 2.7.7.2). Catalysed by riboflavin kinase / FMN adenylyltransferase: ribF.

Reaction sequence 4 (genes listed for only part of it):
1. D-Glyceraldehyde 3-phosphate + Pyruvate <=> 1-Deoxy-D-xylulose 5-phosphate. Pyruvate + D-Glyceraldehyde 3-phosphate <=> 1-Deoxy-D-xylulose 5-phosphate + CO2 (R05636, EC 2.2.1.7). Catalysed by 1-deoxy-D-xylulose-5-phosphate synthase: dxs (CPE2_0304).
2. 1-Deoxy-D-xylulose 5-phosphate <=> 2-C-Methyl-D-erythritol 4-phosphate. 2-C-Methyl-D-erythritol 4-phosphate + NADP+ <=> 1-Deoxy-D-xylulose 5-phosphate + NADPH + H+ (R05688, EC 1.1.1.267). Catalysed by 1-deoxy-D-xylulose-5-phosphate reductoisomerase: dxr (CPE2_0426).
3. 2-C-Methyl-D-erythritol 4-phosphate <=> 4-(Cytidine 5'-diphospho)-2-C-methyl-D-erythritol. 2-C-Methyl-D-erythritol 4-phosphate + CTP <=> 4-(Cytidine 5'-diphospho)-2-C-methyl-D-erythritol + Diphosphate (R05633, EC 2.7.7.60). Catalysed by 2-C-methyl-D-erythritol 4-phosphate cytidylyltransferase: ispD (CPE2_0168).
4. 4-(Cytidine 5'-diphospho)-2-C-methyl-D-erythritol <=> 2-Phospho-4-(cytidine 5'-diphospho)-2-C-methyl-D-erythritol. 4-(Cytidine 5'-diphospho)-2-C-methyl-D-erythritol + ATP <=> 2-Phospho-4-(cytidine 5'-diphospho)-2-C-methyl-D-erythritol + ADP (R05634, EC 2.7.1.148). Catalysed by 4-diphosphocytidyl-2-C-methyl-D-erythritol kinase: ispE (CPE2_0775).
5. 2-Phospho-4-(cytidine 5'-diphospho)-2-C-methyl-D-erythritol <=> 2-C-Methyl-D-erythritol 2,4-cyclodiphosphate. 2-Phospho-4-(cytidine 5'-diphospho)-2-C-methyl-D-erythritol <=> 2-C-Methyl-D-erythritol 2,4-cyclodiphosphate + CMP (R05637, EC 4.6.1.12). Catalysed by 2-C-methyl-D-erythritol 2,4-cyclodiphosphate synthase: ispF (CPE2_0201).
6. 2-C-Methyl-D-erythritol 2,4-cyclodiphosphate <=> 1-Hydroxy-2-methyl-2-butenyl 4-diphosphate. 2-C-Methyl-D-erythritol 2,4-cyclodiphosphate + 2 Reduced ferredoxin <=> 1-Hydroxy-2-methyl-2-butenyl 4-diphosphate + H2O + 2 Oxidized ferredoxin (R08689, EC 1.17.7.1). Catalysed by (E)-4-hydroxy-3-methylbut-2-enyl-diphosphate synthase: gcpE (CPE2_0407). Alternatively: 1-Hydroxy-2-methyl-2-butenyl 4-diphosphate + H2O + Oxidized flavodoxin <=> 2-C-Methyl-D-erythritol 2,4-cyclodiphosphate + Reduced flavodoxin (R10859, EC 1.17.7.3). Catalysed by (E)-4-hydroxy-3-methylbut-2-enyl-diphosphate synthase: gcpE.
7. 1-Hydroxy-2-methyl-2-butenyl 4-diphosphate <=> Isopentenyl diphosphate. 1-Hydroxy-2-methyl-2-butenyl 4-diphosphate + 2 Reduced ferredoxin + 2 H+ <=> Isopentenyl diphosphate + 2 Oxidized ferredoxin + H2O (R05884, EC 1.17.7.4). Catalysed by 4-hydroxy-3-methylbut-2-en-1-yl diphosphate reductase: ispH (CPE2_0714).
8. Isopentenyl diphosphate <=> Dimethylallyl diphosphate. Reaction R01123. No gene is listed for this step.

Reaction sequence 5 (genes listed for only part of it):
1. L-Aspartate <=> 4-Phospho-L-aspartate. ATP + L-Aspartate <=> ADP + 4-Phospho-L-aspartate (R00480, EC 2.7.2.4). Catalysed by aspartate kinase: lysC (CPE2_0684).
2. 4-Phospho-L-aspartate <=> L-Aspartate 4-semialdehyde. L-Aspartate 4-semialdehyde + Orthophosphate + NADP+ <=> 4-Phospho-L-aspartate + NADPH + H+ (R02291, EC 1.2.1.11). Catalysed by aspartate-semialdehyde dehydrogenase: asd (CPE2_0685).
3. L-Aspartate 4-semialdehyde <=> (2S,4S)-4-Hydroxy-2,3,4,5-tetrahydrodipicolinate. L-Aspartate 4-semialdehyde + Pyruvate <=> (2S,4S)-4-Hydroxy-2,3,4,5-tetrahydrodipicolinate + H2O (R10147, EC 4.3.3.7). Catalysed by 4-hydroxy-tetrahydrodipicolinate synthase: dapA (CPE2_0683).
4. (2S,4S)-4-Hydroxy-2,3,4,5-tetrahydrodipicolinate <=> 2,3,4,5-Tetrahydrodipicolinate. 2,3,4,5-Tetrahydrodipicolinate + NAD+ + H2O <=> (2S,4S)-4-Hydroxy-2,3,4,5-tetrahydrodipicolinate + NADH + H+ (R04198, EC 1.17.1.8). Catalysed by 4-hydroxy-tetrahydrodipicolinate reductase: dapB (CPE2_0686). Alternatively: 2,3,4,5-Tetrahydrodipicolinate + NADP+ + H2O <=> (2S,4S)-4-Hydroxy-2,3,4,5-tetrahydrodipicolinate + NADPH + H+ (R04199, EC 1.17.1.8). Catalysed by 4-hydroxy-tetrahydrodipicolinate reductase: dapB.
5. 2,3,4,5-Tetrahydrodipicolinate <=> LL-2,6-Diaminoheptanedioate. LL-2,6-Diaminoheptanedioate + 2-Oxoglutarate <=> 2,3,4,5-Tetrahydrodipicolinate + L-Glutamate + H2O (R07613, EC 2.6.1.83). Catalysed by LL-diaminopimelate aminotransferase: CPE2_0254.
6. LL-2,6-Diaminoheptanedioate <=> meso-2,6-Diaminoheptanedioate (R02735, EC 5.1.1.7). Catalysed by diaminopimelate epimerase: dapF (CPE2_0231).
7. meso-2,6-Diaminoheptanedioate <=> L-Lysine. Reaction R00451. No gene is listed for this step.

Reaction sequence 6 (genes listed for only part of it):
1. D-Glucose 1-phosphate <=> ADP-glucose. ATP + D-Glucose 1-phosphate <=> Diphosphate + ADP-glucose (R00948, EC 2.7.7.27). Catalysed by glucose-1-phosphate adenylyltransferase: glgC (CPE2_0138).
2. ADP-glucose <=> Amylose. ADP-glucose + Amylose <=> ADP + Amylose (R02421, EC 2.4.1.21). Catalysed by starch synthase: glgA (CPE2_0782).
3. Amylose <=> Starch (R02110, EC 2.4.1.18). Catalysed by 1,4-alpha-glucan branching enzyme: glgB (CPE2_0271).
4. Starch <=> Maltodextrin. Starch + n H2O <=> (n+1) Maltodextrin (R11261, EC 3.2.1.68). Catalysed by isoamylase: CPE2_0395.
5. Maltodextrin <=> 1-alpha-D-[(1->4)-alpha-D-Glucosyl](n-1)-alpha-D-glucopyranoside. Reaction R01824. No gene is listed for this step.
6. 1-alpha-D-[(1->4)-alpha-D-Glucosyl](n-1)-alpha-D-glucopyranoside <=> alpha,alpha-Trehalose. Reaction R11256. No gene is listed for this step.

Reaction sequence 7:
1. Dimethylallyl diphosphate + Isopentenyl diphosphate <=> Geranyl diphosphate. Dimethylallyl diphosphate + Isopentenyl diphosphate <=> Diphosphate + Geranyl diphosphate (R01658, EC 2.5.1.1). Catalysed by geranylgeranyl diphosphate synthase, type II: ispA (CPE2_0966).
2. Geranyl diphosphate + Isopentenyl diphosphate <=> trans,trans-Farnesyl diphosphate. Geranyl diphosphate + Isopentenyl diphosphate <=> Diphosphate + trans,trans-Farnesyl diphosphate (R02003, EC 2.5.1.10). Catalysed by geranylgeranyl diphosphate synthase, type II: ispA.
3. trans,trans-Farnesyl diphosphate + Isopentenyl diphosphate <=> Geranylgeranyl diphosphate. trans,trans-Farnesyl diphosphate + Isopentenyl diphosphate <=> Diphosphate + Geranylgeranyl diphosphate (R02061, EC 2.5.1.29). Catalysed by geranylgeranyl diphosphate synthase, type II: ispA.

Further reactions:
trans-Anhydromevalonate 5-phosphate <=> Isopentenyl phosphate. trans-Anhydromevalonate 5-phosphate <=> Isopentenyl phosphate + CO2 (R12895, EC 4.1.1.126). Catalysed by flavin prenyltransferase: CPE2_0502.
Glycine <=> L-Serine. 5,10-Methylenetetrahydrofolate + Glycine + H2O <=> Tetrahydrofolate + L-Serine (R00945, EC 2.1.2.1). Catalysed by glycine hydroxymethyltransferase: glyA (CPE2_0229).
Glycine <=> Ammonia. Glycine + Tetrahydrofolate + NAD+ <=> 5,10-Methylenetetrahydrofolate + Ammonia + CO2 + NADH + H+ (R01221, EC 1.4.1.27). Catalysed by dihydrolipoyl dehydrogenase: lpdA (CPE2_0893); glycine cleavage system H protein: CPE2_0350.
Demethylmenaquinol <=> Menaquinol. Demethylmenaquinol + S-Adenosyl-L-methionine <=> Menaquinol + S-Adenosyl-L-homocysteine (R09736, EC 2.1.1.163). Catalysed by demethylmenaquinone methyltransferase / 2-methoxy-6-polyprenyl-1,4-benzoquinol methylase: ubiE (CPE2_0234).
4-Hydroxybenzoate + all-trans-Polyprenyl diphosphate <=> 4-Hydroxy-3-polyprenylbenzoate. all-trans-Polyprenyl diphosphate + 4-Hydroxybenzoate <=> 4-Hydroxy-3-polyprenylbenzoate + Diphosphate (R05000, EC 2.5.1.39). Catalysed by 4-hydroxybenzoate polyprenyltransferase: ubiA (CPE2_0501).
4-Hydroxy-3-polyprenylbenzoate <=> 2-Polyprenylphenol. 2-Polyprenylphenol + CO2 <=> 4-Hydroxy-3-polyprenylbenzoate (R04985, EC 4.1.1.98). Catalysed by flavin prenyltransferase: CPE2_0502.
2-Methoxy-6-all-trans-polyprenyl-1,4-benzoquinol <=> 5-Methoxy-2-methyl-3-(all-trans-polyprenyl)benzene-1,4-diol. S-Adenosyl-L-methionine + 2-Methoxy-6-all-trans-polyprenyl-1,4-benzoquinol <=> S-Adenosyl-L-homocysteine + 5-Methoxy-2-methyl-3-(all-trans-polyprenyl)benzene-1,4-diol (R09737, EC 2.1.1.201). Catalysed by demethylmenaquinone methyltransferase / 2-methoxy-6-polyprenyl-1,4-benzoquinol methylase: ubiE.
D-Mannose 6-phosphate <=> D-Mannose 1-phosphate (R01818, EC 5.4.2.8). Catalysed by phosphomannomutase: CPE2_0335.
Anthraniloyl-CoA <=> 2-Methylquinolin-4-ol. Anthraniloyl-CoA + 2 Malonyl-CoA <=> 2-Methylquinolin-4-ol + 3 CO2 + 3 CoA (R12049, EC 2.3.1.-). Catalysed by acyl carrier protein: acpP (CPE2_0472).
Indoleglycerol phosphate <=> Indole. Indoleglycerol phosphate <=> Indole + D-Glyceraldehyde 3-phosphate (R02340, EC 4.2.1.20). Catalysed by tryptophan synthase alpha chain: trpA (CPE2_0673); tryptophan synthase beta chain: trpB (CPE2_0674).
(S)-Malate <=> Oxaloacetate. (S)-Malate + NAD+ <=> Oxaloacetate + NADH + H+ (R00342, EC 1.1.1.37). Catalysed by malate dehydrogenase: mdhC (CPE2_0704).
Anthranilate <=> N-(5-Phospho-D-ribosyl)anthranilate. N-(5-Phospho-D-ribosyl)anthranilate + Diphosphate <=> Anthranilate + 5-Phospho-alpha-D-ribose 1-diphosphate (R01073, EC 2.4.2.18). Catalysed by anthranilate phosphoribosyltransferase: trpD (CPE2_0677).
1-(2-Carboxyphenylamino)-1-deoxy-D-ribulose 5-phosphate <=> Indoleglycerol phosphate. 1-(2-Carboxyphenylamino)-1-deoxy-D-ribulose 5-phosphate <=> Indoleglycerol phosphate + CO2 + H2O (R03508, EC 4.1.1.48). Catalysed by indole-3-glycerol phosphate synthase: trpC (CPE2_0676).
Indoleglycerol phosphate <=> L-Tryptophan. L-Serine + Indoleglycerol phosphate <=> L-Tryptophan + D-Glyceraldehyde 3-phosphate + H2O (R02722, EC 4.2.1.20). Catalysed by tryptophan synthase alpha chain: trpA; tryptophan synthase beta chain: trpB.
Phenylpyruvate <=> L-Phenylalanine. L-Phenylalanine + 2-Oxoglutarate <=> Phenylpyruvate + L-Glutamate (R00694, EC 2.6.1.1). Catalysed by aspartate aminotransferase: CPE2_0006.
trans,trans-Farnesyl diphosphate <=> di-trans,poly-cis-Undecaprenyl diphosphate. trans,trans-Farnesyl diphosphate + 8 Isopentenyl diphosphate <=> di-trans,poly-cis-Undecaprenyl diphosphate + 8 Diphosphate (R06447, EC 2.5.1.31). Catalysed by undecaprenyl diphosphate synthase: uppS (CPE2_0181).
Acyl-carrier protein + Malonyl-CoA <=> Malonyl-[acyl-carrier protein]. Malonyl-CoA + Acyl-carrier protein <=> CoA + Malonyl-[acyl-carrier protein] (R01626, EC 2.3.1.39). Catalysed by [acyl-carrier-protein] S-malonyltransferase: fabD (CPE2_0470).
Acetyl-CoA <=> Malonyl-CoA. ATP + Acetyl-CoA + HCO3- <=> ADP + Orthophosphate + Malonyl-CoA (R00742, EC 6.4.1.2). Catalysed by acetyl-CoA carboxylase, biotin carboxylase subunit: accC (CPE2_0561); acetyl-CoA carboxylase carboxyl transferase subunit alpha: accA (CPE2_0370); acetyl-CoA carboxylase carboxyl transferase subunit beta: accD (CPE2_0337); acetyl-CoA carboxylase biotin carboxyl carrier protein: accB (CPE2_0562).
Malonyl-CoA <=> Dodecanoyl-[acyl-carrier protein]. Malonyl-CoA + Acetyl-CoA <=> Dodecanoyl-[acyl-carrier protein] (R11671). Catalysed by 3-oxoacyl-[acyl-carrier protein] reductase: fabG (CPE2_0471), CPE2_0687; enoyl-[acyl-carrier protein] reductase I: CPE2_0378; [acyl-carrier-protein] S-malonyltransferase: fabD.
L-Aspartate <=> Oxaloacetate. L-Aspartate + 2-Oxoglutarate <=> Oxaloacetate + L-Glutamate (R00355, EC 2.6.1.1). Catalysed by aspartate aminotransferase: CPE2_0006.
Pyruvate <=> Phosphoenolpyruvate. ATP + Pyruvate <=> ADP + Phosphoenolpyruvate (R00200, EC 2.7.1.40). Catalysed by pyruvate kinase: pyk (CPE2_0641).
Pyruvate <=> Acetyl-CoA. Pyruvate + CoA + NAD+ <=> Acetyl-CoA + CO2 + NADH + H+ (R00209, EC 1.2.1.104). Catalysed by pyruvate dehydrogenase E1 component subunit alpha: pdhA (CPE2_0463); pyruvate dehydrogenase E1 component subunit beta: pdhB (CPE2_0462); dihydrolipoyl dehydrogenase: lpdA; pyruvate dehydrogenase E2 component (dihydrolipoyllysine-residue acetyltransferase): pdhC (CPE2_0461).
Oxaloacetate <=> Phosphoenolpyruvate. GTP + Oxaloacetate <=> GDP + Phosphoenolpyruvate + CO2 (R00431, EC 4.1.1.32). Catalysed by phosphoenolpyruvate carboxykinase (GTP): pckA (CPE2_0875).
Oxaloacetate <=> Phosphoenolpyruvate. ITP + Oxaloacetate <=> IDP + Phosphoenolpyruvate + CO2 (R00726, EC 4.1.1.32). Catalysed by phosphoenolpyruvate carboxykinase (GTP): pckA.
4-Coumarate <=> 4-Hydroxystyrene. 4-Coumarate <=> 4-Hydroxystyrene + CO2 (R02952, EC 4.1.1.102). Catalysed by flavin prenyltransferase: CPE2_0502.
L-Tyrosine <=> 3-(4-Hydroxyphenyl)pyruvate. L-Tyrosine + 2-Oxoglutarate <=> 3-(4-Hydroxyphenyl)pyruvate + L-Glutamate (R00734, EC 2.6.1.1). Catalysed by aspartate aminotransferase: CPE2_0006.
Dimethylallyl diphosphate <=> tRNA containing 6-isopentenyladenosine. Dimethylallyl diphosphate + tRNA adenine <=> Diphosphate + tRNA containing 6-isopentenyladenosine (R01122, EC 2.5.1.75). Catalysed by tRNA dimethylallyltransferase: miaA (CPE2_0813).
Dimethylallyl diphosphate <=> 1-Hydroxy-2-methyl-2-butenyl 4-diphosphate. Dimethylallyl diphosphate + 2 Oxidized ferredoxin + H2O <=> 1-Hydroxy-2-methyl-2-butenyl 4-diphosphate + 2 Reduced ferredoxin + 2 H+ (R08210, EC 1.17.7.4). Catalysed by 4-hydroxy-3-methylbut-2-en-1-yl diphosphate reductase: ispH.
3-[(1-Carboxyvinyl)oxy]benzoate <=> 6-Amino-6-deoxyfutalosine. S-Adenosyl-L-methionine + 3-[(1-Carboxyvinyl)oxy]benzoate + H2O <=> 6-Amino-6-deoxyfutalosine + L-Methionine + HCO3- (R10667, EC 2.5.1.120). Catalysed by aminodeoxyfutalosine synthase: CPE2_0236.
Dehypoxanthine futalosine <=> Cyclic dehypoxanthine futalosine. Dehypoxanthine futalosine + S-Adenosyl-L-methionine <=> Cyclic dehypoxanthine futalosine + 5'-Deoxyadenosine + L-Methionine (R08588, EC 1.21.98.1). Catalysed by cyclic dehypoxanthinyl futalosine synthase: CPE2_0812.
L-Valine <=> 3-Methyl-2-oxobutanoic acid. L-Valine + H2O + NAD+ <=> 3-Methyl-2-oxobutanoic acid + Ammonia + NADH + H+ (R01434, EC 1.4.1.9). Catalysed by leucine dehydrogenase: CPE2_0805.
L-Isoleucine <=> (S)-3-Methyl-2-oxopentanoic acid. L-Isoleucine + NAD+ + H2O <=> (S)-3-Methyl-2-oxopentanoic acid + Ammonia + NADH + H+ (R02196, EC 1.4.1.9). Catalysed by leucine dehydrogenase: CPE2_0805.
2-Oxoglutarate <=> Succinyl-CoA. 2-Oxoglutarate + CoA + NAD+ <=> Succinyl-CoA + CO2 + NADH + H+ (R08549, EC 1.2.1.105). Catalysed by 2-oxoglutarate dehydrogenase E1 component: sucA (CPE2_0404); dihydrolipoyl dehydrogenase: lpdA; 2-oxoglutarate dehydrogenase E2 component (dihydrolipoamide succinyltransferase): CPE2_0223, sucB (CPE2_0405).
Uroporphyrinogen I <=> Coproporphyrinogen I. Uroporphyrinogen I <=> Coproporphyrinogen I + 4 CO2 (R04972, EC 4.1.1.37). Catalysed by uroporphyrinogen decarboxylase: hemE.
Coproporphyrinogen III <=> Coproporphyrin III. Coproporphyrinogen III + 3 Oxygen <=> Coproporphyrin III + 3 Hydrogen peroxide (R04178, EC 1.3.3.15). Catalysed by protoporphyrinogen/coproporphyrinogen III oxidase: hemG.
3-Phospho-D-glycerate <=> 3-Phospho-D-glyceroyl phosphate. ATP + 3-Phospho-D-glycerate <=> ADP + 3-Phospho-D-glyceroyl phosphate (R01512, EC 2.7.2.3). Catalysed by phosphoglycerate kinase: pgk (CPE2_0067).
2-Phospho-D-glycerate <=> Phosphoenolpyruvate. 2-Phospho-D-glycerate <=> Phosphoenolpyruvate + H2O (R00658, EC 4.2.1.11). Catalysed by enolase 1/2/3: eno (CPE2_0923).
2-Phospho-D-glycerate <=> 3-Phospho-D-glycerate (R01518, EC 5.4.2.11). Catalysed by 2,3-bisphosphoglycerate-dependent phosphoglycerate mutase: pgmA (CPE2_0863).
CDP-diacylglycerol <=> Phosphatidylserine. CDP-diacylglycerol + L-Serine <=> CMP + Phosphatidylserine (R01800, EC 2.7.8.8). Catalysed by CDP-diacylglycerol---serine O-phosphatidyltransferase: CPE2_0751.
Phosphatidylserine <=> Phosphatidylethanolamine. Phosphatidylserine <=> Phosphatidylethanolamine + CO2 (R02055, EC 4.1.1.65). Catalysed by phosphatidylserine decarboxylase: psdD (CPE2_0887).
Phosphatidate <=> CDP-diacylglycerol. CTP + Phosphatidate <=> Diphosphate + CDP-diacylglycerol (R01799, EC 2.7.7.41). Catalysed by phosphatidate cytidylyltransferase: cdsA (CPE2_0180).
Phosphatidate <=> 1-Acyl-sn-glycerol 3-phosphate. Phosphatidate + CoA <=> 1-Acyl-sn-glycerol 3-phosphate + Acyl-CoA (R02241, EC 2.3.1.51). Catalysed by 1-acyl-sn-glycerol-3-phosphate acyltransferase: CPE2_0178, CPE2_0803.
ADP <=> ATP. ATP + NDP <=> ADP + Nucleoside triphosphate (R00331, EC 2.7.4.6). Catalysed by nucleoside-diphosphate kinase: ndk (CPE2_0125).
sn-Glycerol 3-phosphate <=> Glycerone phosphate. sn-Glycerol 3-phosphate + NAD+ <=> Glycerone phosphate + NADH + H+ (R00842, EC 1.1.1.94). Catalysed by glycerol-3-phosphate dehydrogenase (NAD(P)+): gpsA (CPE2_0871).
sn-Glycerol 3-phosphate <=> Glycerone phosphate. sn-Glycerol 3-phosphate + NADP+ <=> Glycerone phosphate + NADPH + H+ (R00844, EC 1.1.1.94). Catalysed by glycerol-3-phosphate dehydrogenase (NAD(P)+): gpsA.
D-Ribulose 5-phosphate <=> D-Xylulose 5-phosphate (R01529, EC 5.1.3.1). Catalysed by ribulose-phosphate 3-epimerase: rpe (CPE2_0564).
2-Polyprenyl-6-methoxy-1,4-benzoquinone <=> 2-Polyprenyl-3-methyl-6-methoxy-1,4-benzoquinone. 2-Polyprenyl-6-methoxy-1,4-benzoquinone + S-Adenosyl-L-methionine <=> 2-Polyprenyl-3-methyl-6-methoxy-1,4-benzoquinone + S-Adenosyl-L-homocysteine (R08774). Catalysed by demethylmenaquinone methyltransferase / 2-methoxy-6-polyprenyl-1,4-benzoquinol methylase: ubiE.
D-Fructose 6-phosphate <=> D-Fructose 1,6-bisphosphate. ATP + D-Fructose 6-phosphate <=> ADP + D-Fructose 1,6-bisphosphate (R00756, EC 2.7.1.11). Catalysed by 6-phosphofructokinase 1: CPE2_0584.
D-Fructose 1,6-bisphosphate <=> Glycerone phosphate + D-Glyceraldehyde 3-phosphate (R01068, EC 4.1.2.13). Catalysed by fructose-bisphosphate aldolase, class I: CPE2_0484.
D-Glyceraldehyde 3-phosphate <=> Glycerone phosphate (R01015, EC 5.3.1.1). Catalysed by triosephosphate isomerase (TIM): tpiA (CPE2_0308).
D-Glyceraldehyde 3-phosphate <=> 3-Phospho-D-glyceroyl phosphate. D-Glyceraldehyde 3-phosphate + Orthophosphate + NAD+ <=> 3-Phospho-D-glyceroyl phosphate + NADH + H+ (R01061, EC 1.2.1.12). Catalysed by glyceraldehyde 3-phosphate dehydrogenase (phosphorylating): gapA (CPE2_0119).
D-Glyceraldehyde 3-phosphate + D-Fructose 6-phosphate <=> D-Erythrose 4-phosphate + D-Xylulose 5-phosphate. D-Fructose 6-phosphate + D-Glyceraldehyde 3-phosphate <=> D-Erythrose 4-phosphate + D-Xylulose 5-phosphate (R01067, EC 2.2.1.1). Catalysed by transketolase: tkt (CPE2_0831).
D-Glyceraldehyde 3-phosphate + Sedoheptulose 7-phosphate <=> D-Xylulose 5-phosphate + D-Ribose 5-phosphate. Sedoheptulose 7-phosphate + D-Glyceraldehyde 3-phosphate <=> D-Ribose 5-phosphate + D-Xylulose 5-phosphate (R01641, EC 2.2.1.1). Catalysed by transketolase: tkt.
D-Ribose 5-phosphate <=> 5-Phospho-alpha-D-ribose 1-diphosphate. ATP + D-Ribose 5-phosphate <=> AMP + 5-Phospho-alpha-D-ribose 1-diphosphate (R01049, EC 2.7.6.1). Catalysed by ribose-phosphate pyrophosphokinase: prsA (CPE2_0671).
D-Ribose 5-phosphate <=> D-Ribulose 5-phosphate (R01056, EC 5.3.1.6). Catalysed by ribose 5-phosphate isomerase A: rpiA (CPE2_0606).
D-Glyceraldehyde 3-phosphate + Sedoheptulose 7-phosphate <=> D-Erythrose 4-phosphate + D-Fructose 6-phosphate. Sedoheptulose 7-phosphate + D-Glyceraldehyde 3-phosphate <=> D-Erythrose 4-phosphate + D-Fructose 6-phosphate (R08575, EC 2.2.1.2). Catalysed by transaldolase: tal (CPE2_0655).
D-Fructose 6-phosphate <=> D-Fructose 1,6-bisphosphate. Diphosphate + D-Fructose 6-phosphate <=> Orthophosphate + D-Fructose 1,6-bisphosphate (R00764, EC 2.7.1.90). Catalysed by diphosphate-dependent phosphofructokinase: CPE2_0586.
2-Oxoadipate <=> Glutaryl-CoA. 2-Oxoadipate + CoA + NAD+ <=> Glutaryl-CoA + CO2 + NADH + H+ (R01933, EC 1.2.1.-). Catalysed by dihydrolipoyl dehydrogenase: lpdA; 2-oxoglutarate dehydrogenase E2 component (dihydrolipoamide succinyltransferase): CPE2_0223, sucB.
Indole <=> L-Tryptophan. L-Serine + Indole <=> L-Tryptophan + H2O (R00674, EC 4.2.1.20). Catalysed by tryptophan synthase alpha chain: trpA; tryptophan synthase beta chain: trpB.
L-Arginine <=> Agmatine. L-Arginine <=> Agmatine + CO2 (R00566, EC 4.1.1.19). Catalysed by arginine decarboxylase: CPE2_0700.
(S)-Malate <=> Fumarate. (S)-Malate <=> Fumarate + H2O (R01082, EC 4.2.1.2). Catalysed by fumarate hydratase, class II: fumC (CPE2_0718).
alpha-D-Glucose 6-phosphate <=> beta-D-Glucose 6-phosphate (R02739, EC 5.3.1.9). Catalysed by glucose-6-phosphate isomerase: pgi (CPE2_0705).
beta-D-Glucose 6-phosphate <=> D-Glucono-1,5-lactone 6-phosphate. beta-D-Glucose 6-phosphate + NADP+ <=> D-Glucono-1,5-lactone 6-phosphate + NADPH + H+ (R02736, EC 1.1.1.363, 1.1.1.49). Catalysed by glucose-6-phosphate 1-dehydrogenase: zwf (CPE2_0526).
D-Glucono-1,5-lactone 6-phosphate <=> 6-Phospho-D-gluconate. D-Glucono-1,5-lactone 6-phosphate + H2O <=> 6-Phospho-D-gluconate (R02035, EC 3.1.1.31). Catalysed by 6-phosphogluconolactonase: pgl (CPE2_0525).
6-Phospho-D-gluconate <=> D-Ribulose 5-phosphate. 6-Phospho-D-gluconate + NADP+ <=> D-Ribulose 5-phosphate + CO2 + NADPH + H+ (R01528, EC 1.1.1.44). Catalysed by 6-phosphogluconate dehydrogenase: gnd (CPE2_0416).
6-Phospho-D-gluconate <=> D-Ribulose 5-phosphate. 6-Phospho-D-gluconate + NAD+ <=> D-Ribulose 5-phosphate + CO2 + NADH + H+ (R10221, EC 1.1.1.343). Catalysed by 6-phosphogluconate dehydrogenase: gnd.
beta-D-Glucose 6-phosphate <=> D-Glucono-1,5-lactone 6-phosphate. beta-D-Glucose 6-phosphate + NAD+ <=> D-Glucono-1,5-lactone 6-phosphate + NADH + H+ (R10907, EC 1.1.1.363). Catalysed by glucose-6-phosphate 1-dehydrogenase: zwf.
alpha-D-Glucose 6-phosphate <=> beta-D-Fructose 6-phosphate (R02740, EC 5.3.1.9). Catalysed by glucose-6-phosphate isomerase: pgi.
alpha-D-Glucose 6-phosphate <=> D-Fructose 6-phosphate (R13199, EC 5.3.1.9). Catalysed by glucose-6-phosphate isomerase: pgi.
D-Glucose 6-phosphate <=> D-Fructose 6-phosphate (R00771, EC 5.3.1.9). Catalysed by glucose-6-phosphate isomerase: pgi.
Starch <=> D-Glucose 1-phosphate. Starch + Orthophosphate <=> Amylose + D-Glucose 1-phosphate (R02111, EC 2.4.1.1). Catalysed by glycogen phosphorylase: glgP (CPE2_0460); 4-alpha-glucanotransferase: malQ (CPE2_0441).
Succinate <=> Succinyl-CoA. ATP + Succinate + CoA <=> ADP + Orthophosphate + Succinyl-CoA (R00405, EC 6.2.1.5). Catalysed by succinyl-CoA synthetase alpha subunit: sucD (CPE2_0756); succinyl-CoA synthetase beta subunit: sucC (CPE2_0757).
Succinate <=> Fumarate. Quinone + Succinate <=> Hydroquinone + Fumarate (R02164, EC 1.3.5.1). Catalysed by succinate dehydrogenase flavoprotein subunit: sdhA (CPE2_0929); succinate dehydrogenase iron-sulfur subunit: sdhB (CPE2_0928); succinate dehydrogenase cytochrome b subunit: sdhC (CPE2_0930).
Fe-coproporphyrin III <=> Coproporphyrin III. Fe-coproporphyrin III + 2 H+ <=> Coproporphyrin III + Fe2+ (R11329, EC 4.99.1.9). Catalysed by protoporphyrin/coproporphyrin ferrochelatase: hemH.
Aminofructose 6-phosphate <=> Iminoerythrose 4-phosphate. Aminofructose 6-phosphate + D-Ribose 5-phosphate <=> Iminoerythrose 4-phosphate + Sedoheptulose 7-phosphate (R06590, EC 2.2.1.1). Catalysed by transketolase: tkt.
AMP <=> ADP. ATP + AMP <=> 2 ADP (R00127, EC 2.7.4.3). Catalysed by adenylate kinase: adk (CPE2_0521), adk_1 (CPE2_0720).
IMP <=> Xanthosine 5'-phosphate. IMP + NAD+ + H2O <=> Xanthosine 5'-phosphate + NADH + H+ (R01130, EC 1.1.1.205). Catalysed by IMP dehydrogenase: CPE2_0546.
Xanthosine 5'-phosphate <=> Xanthosine. Xanthosine 5'-phosphate + H2O <=> Xanthosine + Orthophosphate (R02719, EC 3.1.3.5). Catalysed by 5'/3'-nucleotidase: surE (CPE2_0506).
L-Leucine <=> 4-Methyl-2-oxopentanoate. L-Leucine + H2O + NAD+ <=> 4-Methyl-2-oxopentanoate + Ammonia + NADH + H+ (R01088, EC 1.4.1.9). Catalysed by leucine dehydrogenase: CPE2_0805.
Apo-[acyl-carrier protein] <=> Acyl-carrier protein. CoA + Apo-[acyl-carrier protein] <=> Adenosine 3',5'-bisphosphate + Acyl-carrier protein (R01625, EC 2.7.8.7). Catalysed by holo-[acyl-carrier protein] synthase: acpS (CPE2_0454).
2-Octaprenyl-6-methoxy-1,4-benzoquinone <=> 2-Octaprenyl-3-methyl-6-methoxy-1,4-benzoquinone. 2-Octaprenyl-6-methoxy-1,4-benzoquinone + S-Adenosyl-L-methionine <=> 2-Octaprenyl-3-methyl-6-methoxy-1,4-benzoquinone + S-Adenosyl-L-homocysteine (R04990). Catalysed by demethylmenaquinone methyltransferase / 2-methoxy-6-polyprenyl-1,4-benzoquinol methylase: ubiE.
(S)-3-Methyl-2-oxopentanoic acid + Enzyme N6-(lipoyl)lysine <=> [Dihydrolipoyllysine-residue (2-methylpropanoyl)transferase] S-(2-methylbutanoyl)dihydrolipoyllysine + CO2 (R04225, EC 1.2.4.4). Catalysed by 2-oxoisovalerate dehydrogenase E1 component: CPE2_0322.
Enzyme N6-(dihydrolipoyl)lysine + NAD+ <=> Enzyme N6-(lipoyl)lysine + NADH + H+ (R07618, EC 1.8.1.4). Catalysed by dihydrolipoyl dehydrogenase: lpdA.

Other genes on the map:
plsX (CPE2_0768): fatty acid/phospholipid synthesis protein [K03621; EC 2.3.1.274]

The pathway described above: Biosynthesis of secondary metabolites - Chlamydia pecorum W73
KEGG pathway cper01110
Class: Pathway map

Modules complete in this genome:
Shikimate pathway, phosphoenolpyruvate + erythrose-4P => chorismate (M00022)
Heme biosynthesis, plants and bacteria, glutamate => heme (M00121)

Related pathways:
Glycolysis / Gluconeogenesis; Citrate cycle (TCA cycle); Pentose phosphate pathway; Ubiquinone and other terpenoid-quinone biosynthesis; Purine metabolism; Alanine, aspartate and glutamate metabolism; Glycine, serine and threonine metabolism; Monobactam biosynthesis; Cysteine and methionine metabolism; Valine, leucine and isoleucine degradation; Valine, leucine and isoleucine biosynthesis; Lysine biosynthesis; Tryptophan metabolism; Phenylalanine, tyrosine and tryptophan biosynthesis; Starch and sucrose metabolism; Glycerophospholipid metabolism; Glyoxylate and dicarboxylate metabolism; Riboflavin metabolism; Pantothenate and CoA biosynthesis; Porphyrin metabolism; Terpenoid backbone biosynthesis
